# C5-Branched dibasic acid metabolism - Mycobacterium tuberculosis Haarlem
KEGG pathway mtul00660
Organism: Mycobacterium tuberculosis Haarlem (Prokaryotes > Bacteria > Actinomycetota > Mycobacterium)
Derived from the reference map by orthology, which does not show that the pathway is active here.
Class: Metabolism > Carbohydrate metabolism

Isoleucine biosynthesis, pyruvate => 2-oxobutanoate (module M00535, partly present)
Step 1: Pyruvate => (R)-2-Methylmalate. Reaction R07399. No gene is listed for this step.
Step 2: (R)-2-Methylmalate <=> 2-Methylmaleate. (R)-2-Methylmalate <=> 2-Methylmaleate + H2O (R03896, EC 4.2.1.35). Catalysed by 3-isopropylmalate/(R)-2-methylmalate dehydratase large subunit: TBHG_02918; 3-isopropylmalate/(R)-2-methylmalate dehydratase small subunit: TBHG_02917.
Step 3: 2-Methylmaleate <=> D-erythro-3-Methylmalate. 2-Methylmaleate + H2O <=> D-erythro-3-Methylmalate (R03898, EC 4.2.1.35). Catalysed by 3-isopropylmalate/(R)-2-methylmalate dehydratase large subunit: TBHG_02918; 3-isopropylmalate/(R)-2-methylmalate dehydratase small subunit: TBHG_02917.
Step 4: D-erythro-3-Methylmalate <=> 2-Oxobutanoate. 2-Oxobutanoate + CO2 + NADH + H+ <=> D-erythro-3-Methylmalate + NAD+ (R00994, EC 1.1.1.85). Catalysed by 3-isopropylmalate dehydrogenase: TBHG_02925.

Further reactions
* Pyruvate => (S)-2-Acetolactate. (S)-2-Acetolactate + CO2 <=> 2 Pyruvate (R00226, EC 2.2.1.6). Catalysed by acetolactate synthase I/II/III large subunit: TBHG_03417, TBHG_03452, TBHG_02935; acetolactate synthase I/III small subunit: TBHG_02934.
* Itaconate <=> Itaconyl-CoA. ATP + Itaconate + CoA <=> ADP + Orthophosphate + Itaconyl-CoA (R02404, EC 6.2.1.5). Catalysed by succinyl-CoA synthetase alpha subunit: TBHG_00936; succinyl-CoA synthetase beta subunit: TBHG_00935.
